Cardiolipin Biosynthesis CL(22:5(7Z,10Z,13Z,16Z,19Z)/22:6(4Z,7Z,10Z,13Z,16Z,19Z)/14:0/16:0) (SMP0344593)

Organism: Mus musculus
Category: Metabolite Pathway / Metabolic

Summary
Cardiolipin (CL) is an important component of the inner mitochondrial membrane where it constitutes about 20% of the total lipid composition. It is essential for the optimal function of numerous enzymes that are involved in mitochondrial energy metabolism (Wikipedia). Cardiolipin biosynthesis occurs mainly in the mitochondria, but there also exists an alternative synthesis route for CDP-diacylglycerol that takes place in the endoplasmic reticulum. This second route may supplement this pathway. All membrane-localized enzymes are coloured dark green in the image. First, dihydroxyacetone phosphate (or glycerone phosphate) from glycolysis is used by the cytosolic enzyme glycerol-3-phosphate dehydrogenase [NAD(+)] to synthesize sn-glycerol 3-phosphate. Second, the mitochondrial outer membrane enzyme glycerol-3-phosphate acyltransferase esterifies an acyl-group to the sn-1 position of sn-glycerol 3-phosphate to form 1-acyl-sn-glycerol 3-phosphate (lysophosphatidic acid or LPA). Third, the enzyme 1-acyl-sn-glycerol-3-phosphate acyltransferase converts LPA into phosphatidic acid (PA or 1,2-diacyl-sn-glycerol 3-phosphate) by esterifying an acyl-group to the sn-2 position of the glycerol backbone. PA is then transferred to the inner mitochondrial membrane to continue cardiolipin synthesis. Fourth, magnesium-dependent phosphatidate cytidylyltransferase catalyzes the conversion of PA into CDP-diacylglycerol. Fifth, CDP-diacylglycerol--glycerol-3-phosphate 3-phosphatidyltransferase synthesizes phosphatidylglycerophosphate (PGP). Sixth, phosphatidylglycerophosphatase and protein-tyrosine phosphatase dephosphorylates PGP to form phosphatidylglycerol (PG). Last, cardiolipin synthase catalyzes the synthesis of cardiolipin by transferring a phosphatidyl group from a second CDP-diacylglycerol to PG. It requires a divalent metal cation cofactor.

References
PMID 3027100, PMID 3755721, PMID 3015943, PMID 1721057, PMID 16682971, PMID 16141072